# Lysine biosynthesis - Brucella sp. BO3
KEGG pathway brub00300
Organism: Brucella sp. BO3 (Prokaryotes > Bacteria > Alphaproteobacteria > Brucella)
Genes are placed on KEGG's reference pathway by orthology. The organism may not use every step.
Only part of this genome's gene assignments is listed here.
Class: Metabolism > Amino acid metabolism

## Lysine biosynthesis, succinyl-DAP pathway, aspartate => lysine (module M00016, complete in this genome)
(1) L-Aspartate => 4-Phospho-L-aspartate. Reaction R00480.
(2) 4-Phospho-L-aspartate => L-Aspartate 4-semialdehyde. Reaction R02291.
(3) L-Aspartate 4-semialdehyde => (2S,4S)-4-Hydroxy-2,3,4,5-tetrahydrodipicolinate. Reaction R10147.
(4) (2S,4S)-4-Hydroxy-2,3,4,5-tetrahydrodipicolinate => 2,3,4,5-Tetrahydrodipicolinate. Reaction R04198 or R04199.
(5) 2,3,4,5-Tetrahydrodipicolinate => N-Succinyl-2-L-amino-6-oxoheptanedioate. Succinyl-CoA + 2,3,4,5-Tetrahydrodipicolinate + H2O <=> CoA + N-Succinyl-2-L-amino-6-oxoheptanedioate (R04365, EC 2.3.1.117). Catalysed by 2,3,4,5-tetrahydropyridine-2,6-dicarboxylate N-succinyltransferase: dapD (GRI33_12405).
(6) N-Succinyl-2-L-amino-6-oxoheptanedioate <=> N-Succinyl-LL-2,6-diaminoheptanedioate. N-Succinyl-LL-2,6-diaminoheptanedioate + 2-Oxoglutarate <=> N-Succinyl-2-L-amino-6-oxoheptanedioate + L-Glutamate (R04475, EC 2.6.1.17). Catalysed by acetylornithine/N-succinyldiaminopimelate aminotransferase: GRI33_01520.
(7) N-Succinyl-LL-2,6-diaminoheptanedioate => LL-2,6-Diaminoheptanedioate. N-Succinyl-LL-2,6-diaminoheptanedioate + H2O <=> Succinate + LL-2,6-Diaminoheptanedioate (R02734, EC 3.5.1.18). Catalysed by succinyl-diaminopimelate desuccinylase: dapE (GRI33_12395).
(8) LL-2,6-Diaminoheptanedioate <=> meso-2,6-Diaminoheptanedioate (R02735, EC 5.1.1.7). Catalysed by diaminopimelate epimerase: GRI33_09460.
(9) meso-2,6-Diaminoheptanedioate => L-Lysine. meso-2,6-Diaminoheptanedioate <=> L-Lysine + CO2 (R00451, EC 4.1.1.20). Catalysed by diaminopimelate decarboxylase: lysA (GRI33_09750).

## Further reactions
- UDP-N-acetylmuramoyl-L-alanyl-gamma-D-glutamyl-meso-2,6-diaminopimelate => UDP-N-acetylmuramoyl-L-alanyl-D-glutamyl-6-carboxy-L-lysyl-D-alanyl-D-alanine. ATP + UDP-N-acetylmuramoyl-L-alanyl-gamma-D-glutamyl-meso-2,6-diaminopimelate + D-Alanyl-D-alanine <=> ADP + Orthophosphate + UDP-N-acetylmuramoyl-L-alanyl-D-glutamyl-6-carboxy-L-lysyl-D-alanyl-D-alanine (R04617, EC 6.3.2.10). Catalysed by UDP-N-acetylmuramoyl-tripeptide--D-alanyl-D-alanine ligase: GRI33_06785.

## Modules complete in this genome
- Lysine biosynthesis, succinyl-DAP pathway, aspartate => lysine (M00016)
